AGORA2 Escherichia coli STEC DG131 3: Tryptophan metabolism
Organism: Escherichia coli STEC DG131 3
11 reactions and 13 genes.

- 2 Acetyl-CoA <-> Acetoacetyl-CoA + CoA in the cytosol. Acetyl Coenzyme A C-Acetyltransferase (EC 2.3.1.9), encoded by (BD81_RS05500 or BD81_RS25200 or BD81_RS17295) or (BD81_RS25200 or BD81_RS17295 or BD81_RS05500 or BD81_RS19710).
- chorismate + L-glutamine -> anthranilate + L-glutamate + H+ + Pyruvate in the cytosol. anthranilate synthase (EC 4.1.3.27), encoded by 754086.3.2451_1.peg or 754086.3.2452_2_5.peg.
- anthranilate + 5-Phospho-alpha-D-ribose 1-diphosphate -> Diphosphate + N-(5-Phospho-D-ribosyl)anthranilate in the cytosol. anthranilate phosphoribosyltransferase (EC 2.4.2.18), encoded by 754086.3.2452_2_5.peg.
- N-(5-Phospho-D-ribosyl)anthranilate <-> 1-(2-Carboxyphenylamino)-1-deoxy-D-ribulose 5-phosphate in the cytosol. phosphoribosylanthranilate isomerase (EC 5.3.1.24), encoded by 754086.3.2453_9_6.peg.
- 1-(2-Carboxyphenylamino)-1-deoxy-D-ribulose 5-phosphate + H+ -> C-(3-Indolyl)-glycerol 3-phosphate + CO2 + H2O in the cytosol. indole-3-glycerol-phosphate synthase (EC 4.1.1.48), encoded by 754086.3.2453_9_6.peg.
- C-(3-Indolyl)-glycerol 3-phosphate + L-serine -> Glyceraldehyde 3-phosphate + H2O + L-tryptophan in the cytosol. tryptophan synthase (indoleglycerol phosphate) (EC 4.2.1.20), encoded by 754086.3.2454_11.peg or 754086.3.2455_10.peg.
- C-(3-Indolyl)-glycerol 3-phosphate <-> Glyceraldehyde 3-phosphate + Indole in the cytosol. (1S,2R)-1-C-(indol-3-yl)glycerol 3-phosphate (EC 4.2.1.20), encoded by BD81_RS12115 and BD81_RS12110.
- Indole + L-serine -> H2O + L-tryptophan in the cytosol. tryptophan synthase (indole) (EC 4.2.1.122, 4.2.1.20), encoded by BD81_RS12110 and BD81_RS12115.
- O2 + L-tryptophan -> CO2 + H2O + Indole-3-acetamide in the cytosol. Tryptophan 2-monooxygenase (EC 1.13.12.3), no gene assigned.
- H2O + L-tryptophan -> Indole + Ammonium + Pyruvate in the cytosol. Tryptophanase (L-tryptophan) irreversible, no gene assigned.
- chorismate + Ammonium -> anthranilate + H2O + H+ + Pyruvate in the cytosol. anthranilate synthase 2 (EC 4.1.3.27), encoded by BD81_RS12100 and BD81_RS12095.